One subsystem of SRR9220484.asm1 (Gibbons-Lab/2021_microbiome_course_data), a genome-scale metabolic model of an organism or community that the file does not name: 8 reactions and 7 genes.
The model file names no subsystems; reactions are grouped by the subsystem or pathway that their identifiers have in BiGG, VMH, KEGG or MetaCyc, so a group may be only a fragment of its pathway.

1. DCTP deaminase, EC 3.5.4.13
   CTP + H2O + H+ → Ammonium + UTP  (cytosol)
   Genes: k141_128_7

2. RNTR4_2
   Reduced FMN + UTP → DUTP + FMN C17H19N4O9P + H2O  (cytosol)
   Genes: k141_72_102

3. Dihydropyrimidinase, EC 3.5.2.2
   5,6-dihydrouracil + H2O → N-Carbamoyl-beta-alanine + H+  (cytosol)
   Genes: k141_53_37

4. Pyrimidine-nucleoside phosphorylase (cytosine), EC 2.4.2.2
   Cytosine + Alpha-D-Ribose 1-phosphate ⇌ Cytidine + Phosphate  (cytosol)
   Genes: k141_35_160

5. ITP:cytidine 5'-phosphotransferase, EC 2.7.1.48
   Cytidine + ITP → CMP + H+ + IDP  (cytosol)
   Genes: k141_128_8

6. Pyruvate kinase(5), EC 2.7.1.40
   H+ + IDP + Phosphoenolpyruvate → ITP + Pyruvate  (cytosol)
   Genes: k141_147_43 or k141_47_40

7. Uridine kinase (ITP:Uridine), EC 2.7.1.48
   ITP + Uridine → H+ + IDP + UMP  (cytosol)
   Genes: k141_128_8

8. RNTR3_2
   CTP + Reduced FMN → DCTP + FMN C17H19N4O9P + H2O  (cytosol)
   Genes: k141_72_102

Genes: k141_128_7, k141_53_37, k141_128_8, k141_147_43, k141_47_40, k141_35_160, k141_72_102

Subsystem: Pyrimidine metabolism